Organism: Escherichia coli
Category: Metabolic

Description:
Phospholipids are membrane components in E. coli. The major phospholipids of E. coli are phosphatidylethanolamine, phosphatidylglycerol and cardiolipin. All phospholipids contain sn-glycerol-3-phosphate esterified with fatty acids at the sn-1 and sn-2 positions. The reaction starts from a glycerone phosphate (dihydroxyacetone phosphate) produced in glycolysis. The glycerone phosphate is transformed to a sn-glycerol 3-phosphate (glycerol 3 phosphate) by NADPH driven glycerol-3-phosphate dehydrogenase. Sn-glycerol 3-phosphate is transformed to a 1-acyl-sn-glycerol 3-phosphate(1-oleyl-2-lyso-phosphatidate , 1-palmitoylglycerol 3-phosphate , 1-stearoyl-sn-glycerol 3-phosphate). This can be achieve by a sn-glycerol-3-phosphate 1-0-acyltransferase that interacts either with a long-chain acyl-CoA or with an acyl-[acp]. The 1-acyl-sn-glycerol 3-phosphate is transformed into a 1,2-diacyl-sn-glycerol 3-phosphate through a 1-acylglycerol-3-phosphate O-acyltransferase. This compound is then converted into a CPD-diacylglycerol through a CTP (phosphatidate cytididyltransferase. CPD-diacylglycerol can be transformed either to a L-1-phosphatidylserine or a L-1-phosphatidylglycerol-phosphate through a phosphatidylserine synthase or a phosphatidylglycerophosphate synthase respectively. The L-1-phosphatidylserine transforms into L-1-phosphatidylethanolamine through a phosphatidylserine decarboxylase, o the other hand L-1-phosphatidylglycerol-phosphate gets transformed into a L-1-phosphatidyl-glycerol through a phosphatidylglycerophosphatase. These 2 products combines produce a cardiolipin and a ethanolamine. The L-1 phosphatidyl-glycerol can also interact with cardiolipin synthase resulting in a glycerol and a cardiolipin.

References:
PMID 26443744

Pathway: Phospholipid Biosynthesis CL(12:0/14:1(9Z)/14:1(9Z)/30:0) (PW758102)